Tepidimicrobiaceae_MAG_06_testmultiplegenomes (TheMEMOLab/SalmonMicrobialGenomeAtlas_SMGA), a genome-scale metabolic model of an organism or community that the file does not name: subsystems with one or two reactions

- dTTP + D-Glucose 1-phosphate + proton -> dTDP-glucose(2-) + Diphosphate in the cytosol. Glucose-1-Phosphate Thymidylyltransferase (EC 2.7.7.24), encoded by Tepidimicrobiaceae_MAG_06__testmultiplegenomes.RAST.CDS.464.
- dTDP-glucose(2-) -> dTDP-4-dehydro-6-deoxy-alpha-D-glucose(2-) + Water in the cytosol. DTDPglucose 4, 6-Dehydratase (EC 4.2.1.46), no gene assigned.
Subsystem: Nucleotide sugar metabolism

- D-Glucose 1-phosphate + proton + UTP <-> Diphosphate + UDPglucose in the cytosol. UTP-Glucose-1-Phosphate Uridylyltransferase, encoded by Tepidimicrobiaceae_MAG_06__testmultiplegenomes.RAST.CDS.2040 or Tepidimicrobiaceae_MAG_06__testmultiplegenomes.RAST.CDS.922.
- UDPglucose <-> UDP-D-galactose(2-) in the cytosol. UDPglucose 4-Epimerase (EC 5.1.3.2), encoded by Tepidimicrobiaceae_MAG_06__testmultiplegenomes.RAST.CDS.328 or Tepidimicrobiaceae_MAG_06__testmultiplegenomes.RAST.CDS.923.
Subsystem: Galactose metabolism

- Carbon dioxide + Water <-> proton + Bicarbonate in the cytosol. Carboxylic Acid Dissociation, no gene assigned.
Subsystem: Miscellaneous

- Water + Nicotinamide adenine dinucleotide + Ammonium <-> 2 proton + Hydroxylamine + Nicotinamide adenine dinucleotide - reduced in the cytosol. NADH:hydroxylamine oxidoreductase, encoded by Tepidimicrobiaceae_MAG_06__testmultiplegenomes.RAST.CDS.1805.
Subsystem: Nitrogen metabolism

- Coenzyme A + Oxidized ferredoxin + proton + Indolepyruvate <-> Carbon dioxide + Reduced ferredoxin + S-2-(indol-3-yl)acetyl-CoA in the cytosol. indolepyruvate ferredoxin oxidoreductase, encoded by (Tepidimicrobiaceae_MAG_06__testmultiplegenomes.RAST.CDS.68 or Tepidimicrobiaceae_MAG_06__testmultiplegenomes.RAST.CDS.2031) or (Tepidimicrobiaceae_MAG_06__testmultiplegenomes.RAST.CDS.67 or Tepidimicrobiaceae_MAG_06__testmultiplegenomes.RAST.CDS.881).
Subsystem: Tryptophan metabolism

- Acetyl-CoA + Maltose <-> Acetyl-maltose + Coenzyme A in the cytosol. maltose O-acetyltransferase (EC 2.3.1.79), encoded by Tepidimicrobiaceae_MAG_06__testmultiplegenomes.RAST.CDS.1512.
Subsystem: Starch and sucrose metabolism

- proton + (S)-methylmalonyl-CoA(5-) -> Carbon dioxide + Propanoyl-CoA in the cytosol. Methylmalonyl Coenzyme A Decarboxylase (EC 4.1.1.41, 4.1.1.9), encoded by Tepidimicrobiaceae_MAG_06__testmultiplegenomes.RAST.CDS.1481.
Subsystem: Valine, leucine, and isoleucine metabolism

- proton + Oxaloacetate -> Carbon dioxide + Pyruvate in the cytosol. Oxaloacetate Decarboxylase (EC 1.1.1.38, 1.1.1.40, 4.1.1.3), encoded by Tepidimicrobiaceae_MAG_06__testmultiplegenomes.RAST.CDS.1579.
Subsystem: Unassigned

- Water + Diphosphate -> proton + 2 hydrogenphosphate in the cytosol. Inorganic Diphosphatase (EC 3.6.1.1), no gene assigned.
Subsystem: Oxidative phosphorylation

- Nicotinamide adenine dinucleotide + Prephenate -> 3-(4-hydroxyphenyl)pyruvate + Carbon dioxide + Nicotinamide adenine dinucleotide - reduced in the cytosol. prephenate dehydrogenase (EC 1.3.1.12), encoded by Tepidimicrobiaceae_MAG_06__testmultiplegenomes.RAST.CDS.518.
- 2-Oxoglutarate + L-tyrosine <-> 3-(4-hydroxyphenyl)pyruvate + L-glutamate in the cytosol. Tyrosine Transaminase (EC 2.6.1.1, 2.6.1.5, 2.6.1.57), encoded by Tepidimicrobiaceae_MAG_06__testmultiplegenomes.RAST.CDS.1407 or Tepidimicrobiaceae_MAG_06__testmultiplegenomes.RAST.CDS.1600.
Subsystem: Tyrosine metabolism

- ATP + Pyridoxal -> ADP + proton + Pyridoxal 5-phosphate in the cytosol. Pyridoxal Kinase (EC 2.7.1.35), no gene assigned.
- Water + Pyridoxal 5-phosphate -> hydrogenphosphate + Pyridoxal in the cytosol. Pyridoxal 5-Phosphate Phosphatase (EC 3.1.3.74), encoded by Tepidimicrobiaceae_MAG_06__testmultiplegenomes.RAST.CDS.1309.
Subsystem: Vitamin B6 metabolism

- ATP + Lipoate <-> lipoyl-AMP(1-) + Diphosphate in the cytosol. RE1944 (EC 2.7.7.63, 6.3.1.20), encoded by Tepidimicrobiaceae_MAG_06__testmultiplegenomes.RAST.CDS.1245 or Tepidimicrobiaceae_MAG_06__testmultiplegenomes.RAST.CDS.339.
Subsystem: Lipoate metabolism

- ATP + Water + selenomethionine -> hydrogenphosphate + Diphosphate + Se-Adenosylselenomethionine in the cytosol. Selenomethionine Adenosyltransferase (EC 2.5.1.6), encoded by Tepidimicrobiaceae_MAG_06__testmultiplegenomes.RAST.CDS.1599 or Tepidimicrobiaceae_MAG_06__testmultiplegenomes.RAST.CDS.460.
- ATP + Water + Selenide -> AMP + hydrogenphosphate + Selenophosphate in the cytosol. Selenophosphate Synthase (EC 2.7.9.3), encoded by Tepidimicrobiaceae_MAG_06__testmultiplegenomes.RAST.CDS.319.
Subsystem: Selenoamino acid metabolism

- 2 proton + 2 superoxide -> Hydrogen peroxide + O2 in the cytosol. Superoxide Dismutase (EC 1.15.1.1), encoded by Tepidimicrobiaceae_MAG_06__testmultiplegenomes.RAST.CDS.1205.
Subsystem: ROS detoxification

- 4a-hydroxytetrahydrobiopterin -> 6,7-dihydrobiopterin + Water in the cytosol. Tetrahydrobiopterin-4A-Carbinolamine Dehydratase, encoded by Tepidimicrobiaceae_MAG_06__testmultiplegenomes.RAST.CDS.1541.
Subsystem: Tetrahydrobiopterin metabolism

- hydrogen cyanide + thiosulfate(2-) <-> proton + Sulfite + thiocyanate in the cytosol. Thiosulfate Sulfurtransferase, encoded by Tepidimicrobiaceae_MAG_06__testmultiplegenomes.RAST.CDS.796.
- proton + Nicotinamide adenine dinucleotide phosphate - reduced + Oxidized thioredoxin <-> Nicotinamide adenine dinucleotide phosphate + Reduced thioredoxin in the cytosol. Thioredoxin reductase (EC 1.8.1.9), encoded by Tepidimicrobiaceae_MAG_06__testmultiplegenomes.RAST.CDS.1306.
Subsystem: Sulfur metabolism

- Water + Peptide-L-methionine + Oxidized thioredoxin <-> Peptide-L-methionine (R)-S-oxide + Reduced thioredoxin in the cytosol. Peptide-methionine thioredoxin-disulfide S-oxidoreductase, encoded by Tepidimicrobiaceae_MAG_06__testmultiplegenomes.RAST.CDS.1745.
Subsystem: Others

- N-[(R)-pantothenoyl]-L-cysteinate + ATP <-> N-((R)-4-Phosphopantothenoyl)-L-cysteine + ADP + proton in the cytosol. ATP:Pantothenate 4-Phosphotransferase (EC 2.7.1.33), encoded by Tepidimicrobiaceae_MAG_06__testmultiplegenomes.RAST.CDS.1476.
Subsystem: CoA catabolism